One subsystem of LPL_RA11 (Devlin-Moyer/macaw), a genome-scale metabolic model of Lactiplantibacillus plantarum WCFS1: 3 reactions and 3 genes.

- (2E,6E)-farnesol + NADP+ ⇌ (2E,6E)-farnesal + NADPH + H+ in the system. farnesol dehydrogenase (EC 1.1.1.216), encoded by lp_2089.
- (2E,6E)-farnesal + NAD+ + H2O → (2E,6E)-farnesoate + NADH + 2 H+ in the system. farnesal dehydrogenase;farnesal aldehyde (EC 1.2.1.94), encoded by lp_0047. PMID 11598232.
- (2E,6E)-farnesyl diphosphate + H2O → (2E,6E)-farnesyl phosphate + H+ + phosphate in the system. farnesyl diphosphate phosphatase;farnesyl diphosphate phosphohydrolase (EC 3.6.1.68), encoded by lp_3407. PMID 19168029.

Subsystem: juvenile hormone III biosynthesis I